Transport, extracellular in Homo sapiens
Subsystem of Empty model structure (qLSLab/integrate), a genome-scale metabolic model of Homo sapiens. It holds 44 reactions and 74 genes.
The model file names no subsystems; reactions are grouped by the subsystem or pathway that their identifiers have in BiGG, VMH, KEGG or MetaCyc, so a group may be only a fragment of its pathway.

1. Pyruvate transport in via proton symport
   pyruvatex [extracellular] + Hx [extracellular] -> Hc [cytosol] + pyruvatec [cytosol]
   Genes: SLC16A7 or SLC16A3 or SLC16A1

2. DMspermidine
   spermidinec [cytosol] -> spermidinex [extracellular]

3. DMspermine
   sperminec [cytosol] -> sperminex [extracellular]

4. Dm5methylTHF
   5methylTHFc [cytosol] -> 5methylTHFx [extracellular]
   Genes: FOLR1 or FOLR3

5. ExTmlys
   tmlysx [extracellular] -> tmlysc [cytosol]

6. uptakeGlc
   glucosex [extracellular] -> glucosec [cytosol]
   Genes: SLC2A3 or SLC5A1 or SLC5A4 or SLC5A5 or SLC2A9 or SLC5A7 or SLC2A1 or SLC5A9 or SLC2A11 or SLC2A8 or SLC5A6 or SLC5A2 or SLC2A5 or SLC2A12 or SLC5A12 or SLC2A13 or SLC5A10 or SLC5A11 or SLC2A6 or SLC2A2 or SLC2A14 or SLC2A4 or SLC2A7 or SLC2A10 or SLC5A3 or SLC5A8

7. uptakeO2
   O2x [extracellular] -> O2c [cytosol]

8. uptakeGln
   glutaminex [extracellular] -> glutaminec [cytosol]
   Genes: SLC38A5 or SLC38A1 or SLC38A2 or SLC38A4 or SLC43A1 or SLC6A19 or SLC38A3 or SLC6A14 or (CLTRN and SLC6A18)

9. ExTetrahydrobiopterinc
   tetrahydrobiopterinx [extracellular] -> tetrahydrobiopterinc [cytosol]

10. ExArg
   argininex [extracellular] -> argininec [cytosol]
   Genes: SLC7A2 or SLC38A4 or SLC7A1 or SLC7A3 or SLC6A14

11. ExPhe
   phenylalaninex [extracellular] -> phenylalaninec [cytosol]
   Genes: SLC16A10 or SLC43A1 or SLC43A2

12. ExIle
   isoleucinex [extracellular] -> isoleucinec [cytosol]
   Genes: SLC43A1 or SLC43A2

13. ExLeu
   leucinex [extracellular] -> leucinec [cytosol]
   Genes: SLC43A1 or SLC43A2

14. ExVal
   valinex [extracellular] -> valinec [cytosol]
   Genes: SLC43A1 or SLC43A2

15. ExMet
   methionine [extracellular] -> methioninec [cytosol]
   Genes: SLC43A1 or SLC43A2

16. ExSer
   serinex [extracellular] -> serinec [cytosol]
   Genes: SLC38A5 or SLC38A1 or SLC36A1 or SLC38A2 or SLC38A4 or SLC43A1 or SLC6A14 or (ACE2 and SLC6A19) or (CLTRN and SLC6A18) or (CLTRN and SLC6A19)

17. ExGly
   glycinex [extracellular] -> glycinec [cytosol]
   Genes: SLC38A5 or SLC38A1 or SLC36A1 or SLC38A2 or SLC38A4 or SLC6A5 or SLC36A2 or SLC6A9 or SLC6A14 or (ACE2 and SLC6A19) or (CLTRN and SLC6A18) or (CLTRN and SLC6A19)

18. ExAsn
   asparaginex [extracellular] -> asparaginec [cytosol]
   Genes: SLC38A5 or SLC38A1 or SLC38A2 or SLC38A4 or SLC43A1 or SLC38A3 or SLC6A14 or (ACE2 and SLC6A19) or (CLTRN and SLC6A18) or (CLTRN and SLC6A19)

19. ExPro
   prolinex [extracellular] -> prolinec [cytosol]
   Genes: SLC36A1 or SLC36A2

20. ExPalmitate
   palmitatex [extracellular] -> palmitatec [cytosol]
   Genes: GOT2 or SLC27A1 or CD36 or SLC27A4

21. ExCarnitine
   carnitinec [cytosol] -> carnitinex [extracellular]
   Genes: SLC22A5

22. ExGSH
   GSHx [extracellular] -> GSHc [cytosol]

23. DmUrea
   ureac [cytosol] -> ureax [extracellular]
   Genes: SLC14A2 or SLC14A1 Closed in the default model.

24. ExNH3
   NH3c [cytosol] -> NH3x [extracellular]

25. DmPutrescine
   putrescinec [cytosol] <-> putrescinex [extracellular]

26. ExGA
   guanidinoacetatec [cytosol] -> guanidinoacetatex [extracellular]

27. ExDihydrobiopterinc
   dihydrobiopterinc [cytosol] -> dihydrobiopterinx [extracellular]
   Genes: SLC29A1 or SLC29A2

28. ExH2O
   H2Ox [extracellular] <-> H2Oc [cytosol]
   Genes: AQP8 or MIP or AQP5 or AQP2 or AQP4 or AQP1

29. ExCO2
   CO2c [cytosol] -> CO2x [extracellular]

30. ExAla
   alaninex [extracellular] -> alaninec [cytosol]
   Genes: SLC7A2 or SLC38A5 or SLC38A1 or SLC36A1 or SLC38A2 or SLC38A4 or SLC7A1 or SLC7A3 or SLC36A4 or SLC36A2 or SLC38A3 or SLC6A14 or (ACE2 and SLC6A19) or (CLTRN and SLC6A18) or (CLTRN and SLC6A19)

31. ExAsp
   aspartatex [extracellular] -> aspartatec [cytosol]
   Genes: SLC1A3 or SLC1A6 or SLC1A1 or SLC1A2 or SLC1A7

32. DmCreatinine
   creatininec [cytosol] -> creatininex [extracellular]

33. ExHis
   histidinex [extracellular] -> histidinec [cytosol]
   Genes: SLC38A4

34. ExCarn
   carnosinex [extracellular] + Hx [extracellular] -> carnosinec [cytosol] + Hc [cytosol]
   Genes: SLC15A1

35. ExCsn
   csnx [extracellular] -> csnc [cytosol]
   Genes: SLC29A2

36. ExLys
   lysinex [extracellular] -> lysinec [cytosol]
   Genes: SLC7A2 or SLC38A4 or SLC7A1 or SLC7A3

37. ExCys
   cysteinex [extracellular] -> cysteinec [cytosol]
   Genes: SLC43A2

38. ExCyan
   cyanx [extracellular] -> cyanc [cytosol]

39. ExTcynt
   tcyntc [cytosol] -> tcyntx [extracellular]

40. ExTyr
   tyrosinec [cytosol] -> tyrosinex [extracellular]
   Genes: SLC16A10 Closed in the default model.

41. ExThr
   threoninex [extracellular] -> threoninec [cytosol]
   Genes: SLC43A1

42. ExTrp
   tryptophanx [extracellular] -> tryptophanc [cytosol]
   Genes: SLC7A5

43. ExAnth
   anthc [cytosol] -> anthx [extracellular]

44. Thymd Transport
   Thymidine [extracellular] -> Thymidine [cytosol]
   Genes: SLC29A1 or SLC29A2

Genes: SLC16A7, SLC16A3, SLC16A1, FOLR1, FOLR3, SLC2A3, SLC5A1, SLC5A4, SLC5A5, SLC2A9, SLC5A7, SLC2A1, SLC5A9, SLC2A11, SLC2A8, SLC5A6, SLC5A2, SLC2A5, SLC2A12, SLC5A12, SLC2A13, SLC5A10, SLC5A11, SLC2A6, SLC2A2, SLC2A14, SLC2A4, SLC2A7, SLC2A10, SLC5A3, SLC5A8, SLC38A5, SLC38A1, SLC38A2, SLC38A4, SLC43A1, SLC6A19, SLC38A3, SLC6A14, CLTRN, SLC6A18, SLC7A2, SLC7A1, SLC7A3, SLC16A10, SLC43A2, SLC36A1, ACE2, SLC6A5, SLC36A2, SLC6A9, GOT2, SLC27A1, CD36, SLC27A4, SLC22A5, SLC14A2, SLC14A1, SLC29A1, SLC29A2, AQP8, MIP, AQP5, AQP2, AQP4, AQP1, SLC36A4, SLC1A3, SLC1A6, SLC1A1, SLC1A2, SLC1A7, SLC15A1, SLC7A5